Pathway: ABC transporters - Legionella pneumophila subsp. pneumophila ATCC 43290 (serogroup 12)
KEGG pathway lpe02010
Organism: Legionella pneumophila subsp. pneumophila ATCC 43290 (serogroup 12) (Prokaryotes > Bacteria > other Gammaproteobacteria > Legionella)
Derived from the reference map by orthology, which does not show that the pathway is active here.
Class: Environmental Information Processing > Membrane transport

The ATP-binding cassette (ABC) transporters form one of the largest known protein families, and are widespread in bacteria, archaea, and eukaryotes. They couple ATP hydrolysis to active transport of a wide variety of substrates such as ions, sugars, lipids, sterols, peptides, proteins, and drugs. The structure of a prokaryotic ABC transporter usually consists of three components; typically two integral membrane proteins each having six transmembrane segments, two peripheral proteins that bind and hydrolyze ATP, and a periplasmic (or lipoprotein) substrate-binding protein. Many of the genes for the three components form operons as in fact observed in many bacterial and archaeal genomes. On the other hand, in a typical eukaryotic ABC transporter, the membrane spanning protein and the ATP-binding protein are fused, forming a multi-domain protein with the membrane-spanning domain (MSD) and the nucleotide-binding domain (NBD).

[Interactions and regulation (reference wiring, genes placed by orthology)]
- Lipopolysaccharide is linked to the complex of lp12_0767 [wzt] + lp12_0766 [wzm] (relation type not given).
- Spermidine/Putrescine is linked to the complex of lp12_1121 [potA] + lp12_1120 [potB] + lp12_1119 [potC] + lp12_1118 [potD] (relation type not given).
- Lipoprotein is linked to the complex of lp12_2276 [lolD]/lp12_0871 [lolD] + lp12_0872 [lolC_E_F]/lp12_2277 [lolC_E_F] (relation type not given).
- Lipopolysaccharide is linked to the complex of lp12_0858 [lptB] + lp12_2622 [lptG] + lp12_2623 [lptF] (relation type not given).
- Heme is linked to the complex of lp12_0878 [ccmA] + lp12_0879 [ccmB] + lp12_0880 [ccmC] (relation type not given).
- D-Methionine is linked to the complex of lp12_1772 [metN] + lp12_1773 [metI] + lp12_1774 [metQ] (relation type not given).
- Phospholipid is linked to the complex of lp12_0863 [mlaF]/lp12_1987 [mlaF] + lp12_0864 [mlaE]/lp12_1988 [mlaE] + lp12_0866 [mlaC] + lp12_0865 [mlaD]/lp12_1986 [mlaD] + lp12_0867 [mlaB] (relation type not given).
- sn-Glycerol 3-phosphate is linked to the complex of lp12_1667 [ugpC] + lp12_1668 [ugpE] + lp12_1669 [ugpA] + lp12_2265 [ugpB] (relation type not given).

[Genes]
- lp12_1118: spermidine/putrescine-binding periplasmic protein PotD [K11069]
- lp12_1119: spermidine/putrescine ABC transporter permease protein PotC [K11070]
- lp12_1120: spermidine/putrescine ABC transporter permease protein PotB [K11071]
- lp12_1121: spermidine/putrescine ABC transporter, ATP-binding protein PotA [K11072; EC 7.6.2.11]
- lp12_0866: signal peptide protein, toluene tolerance protein Ttg2D [K07323]
- lp12_0865: toluene tolerance protein Ttg2C [K02067]
- lp12_1986: ABC transport system periplasmic substrate binding protein [K02067]
- lp12_0864: toluene tolerance protein Ttg2B [K02066]
- lp12_1988: ABC transporter, permease [K02066]
- lp12_0867: hypothetical protein [K07122]
- lp12_0863: toluene tolerance ABC transporter, ATP binding protein Ttg2A [K02065]
- lp12_1987: ABC transporter, ATP binding protein [K02065]
- lp12_2265: glycerol-3-phosphate binding periplasmic protein [K05813]
- lp12_1669: sn-glycerol-3-phosphate transmembrane ABC transporter [K05814]
- lp12_1668: sn-glycerol-3-phosphate transmembrane ABC transporter [K05815]
- lp12_1667: sn-glycerol-3-phosphate transport, ATP binding protein [K05816; EC 7.6.2.10]
- lp12_1774: 29 kDa immunogenic protein [K02073]
- lp12_1773: ATP binding protein, permease protein [K02072]
- lp12_1772: D-methionine transport ATP binding protein MetN [K02071]
- lp12_0766: polysaccharide ABC transporter, permease protein [K09690]
- lp12_0767: ABC transporter of LPS O-antigen [K09691; EC 7.5.2.14]
- lp12_0872: ABC transporter, permease protein [K09808]
- lp12_2277: lipoprotein ABC transporter [K09808]
- lp12_2276: ABC transporter, ATP binding protein [K09810; EC 7.6.2.-]
- lp12_0871: ABC transporter, ATP binding protein [K09810; EC 7.6.2.-]
- lp12_0881: cytochrome c-type biogenesis protein CcmD [K02196]
- lp12_0880: heme exporter protein CcmC [K02195]
- lp12_0879: heme exporter protein CcmB [K02194]
- lp12_0878: heme exporter protein CcmA [K02193; EC 7.6.2.5]
- lp12_2623: permease [K07091]
- lp12_2622: permease [K11720]
- lp12_0858: ABC transporter, ATP binding protein [K06861; EC 7.5.2.5]
- lp12_2661: cell division ATP transporter FtsX [K09811]
- lp12_2662: cell division ATP transporter FtsE [K09812]
- lp12_1758: ABC transporter, ATP binding/permease protein MsbA [K11085; EC 7.5.2.6]
- lp12_2004: ABC transporter, ATP binding transmembrane protein [K24821]
- lp12_2005: ATP-binding transmembrane ABC transporter [K24821]
- lp12_1453: toxin secretion ATP binding protein [K12541]
